One subsystem of Path2Models BMID000000141872, a genome-scale metabolic model of Burkholderia sp. YI23: 5 reactions and 19 genes.
The model assigns no subsystems; reactions are grouped by the KEGG pathway of their KEGG reaction, so a group may be only a fragment of its pathway. Arrows are two-way because the pipeline did not curate directions.

1. (S)-3-hydroxyacyl-CoA:NAD+ oxidoreductase, EC 1.1.1.157, 1.1.1.35
   H(+) + NADH(2-) + 3-oxoadipyl-CoA(5-) ⇌ 3-hydroxyadipyl-CoA + NAD(+)  (intracellular)
   Genes: BYI23_A014490 or BYI23_A016790 or BYI23_B010090 or BYI23_B012410

2. (3S)-3-hydroxyacyl-CoA hydro-lyase, EC 4.2.1.17
   H2O + 2,3-didehydroadipoyl-CoA ⇌ 3-hydroxyadipyl-CoA  (intracellular)
   Genes: BYI23_A001430 or BYI23_A023040 or BYI23_B003550 or BYI23_D005960 or BYI23_D012560

3. R06943, EC 1.3.99.-
   FAD + cis-3,4-dehydroadipyl-CoA ⇌ FADH2 + 2,3-didehydroadipoyl-CoA  (intracellular)
   Genes: BYI23_C004540 or BYI23_D005730

4. 6-oxohexanoate:NADP oxidoreductase, EC 1.2.1.4, 1.2.1.63
   H2O + NADP(+) + 6-oxohexanoate ⇌ 2 H(+) + adipate(2-) + NADPH  (intracellular)
   Genes: BYI23_B002610 or BYI23_B003150

5. epsilon-Caprolactone lactonohydrolase, EC 3.1.1.-, 3.1.1.17
   H2O + hexano-6-lactone ⇌ H(+) + 6-hydroxyhexanoate  (intracellular)
   Genes: BYI23_B002640 or BYI23_C003800 or BYI23_C005760 or BYI23_C005950 or BYI23_C012410 or BYI23_D003050

Subsystem: Caprolactam degradation